blankName (saracardoso/Metabolic_Models): Glycosphingolipid biosynthesis-globo series
Organism: Homo sapiens
10 reactions and 13 genes.

1. MAR00806, EC 2.4.1.79
   globotriaosylceramide + UDP-N-acetyl-D-galactosamine → globoside + H+ + UDP  (lysosome)
   Genes: B3GALNT1
   KEGG R05962; MetaNetX MNXR96156 Closed in the default model.

2. MAR00801, EC 2.4.1.228
   LacCer pool + UDP-galactose → globotriaosylceramide + H+ + UDP  (cytosol)
   Genes: A4GALT
   KEGG R05960; MetaNetX MNXR108202

3. MAR00803, EC 3.2.1.22
   globotriaosylceramide + H2O → galactose + LacCer pool  (cytosol)
   Genes: GLA
   KEGG R05961; MetaNetX MNXR108300

4. MAR00805, EC 2.4.1.79
   globotriaosylceramide + UDP-N-acetyl-D-galactosamine → globoside + H+ + UDP  (cytosol)
   Genes: B3GALNT1
   KEGG R05962; MetaNetX MNXR96156 Closed in the default model.

5. MAR00807, EC 3.2.1.52
   globoside + H2O → globotriaosylceramide + N-acetylgalactosamine  (cytosol)
   Genes: HEXB or HEXD or HEXA
   KEGG R05963; MetaNetX MNXR108717

6. MAR00809, EC 2.4.1.-
   globoside + UDP-galactose → galactosylgloboside + H+ + UDP  (cytosol)
   Genes: B3GALT5
   KEGG R05964; MetaNetX MNXR96166 Closed in the default model.

7. MAR00812, EC 2.4.99.4
   CMP-N-acetylneuraminate + galactosylgloboside → CMP + monosialylgalactosylgloboside  (cytosol)
   Genes: ST3GAL1 or ST3GAL4 or ST3GAL2
   KEGG R05967; MetaNetX MNXR109965 Closed in the default model.

8. MAR00814, EC 2.4.99.8
   monosialylgalactosylgloboside + UDP-N-acetyl-D-galactosamine → H+ + UDP + V3(NeuAc)2-Gb5Cer  (cytosol)
   Genes: ST8SIA1 Closed in the default model.

9. MAR00810, EC 2.4.1.88
   globoside + UDP-N-acetyl-D-galactosamine → H+ + IV3GalNAca-Gb4Cer + UDP  (cytosol)
   Genes: GBGT1
   KEGG R05965; MetaNetX MNXR108715 Closed in the default model.

10. MAR00811, EC 3.2.1.49
   H2O + IV3GalNAca-Gb4Cer → globoside + N-acetylgalactosamine  (cytosol)
   Genes: NAGA
   KEGG R05966; MetaNetX MNXR108716 Closed in the default model.